Cardiolipin Biosynthesis CL(i-13:0/i-14:0/i-14:0/20:0) (SMP0392286)

Organism: Homo sapiens
Category: Metabolite Pathway / Metabolic

Summary
Cardiolipin (CL) is an important component of the inner mitochondrial membrane where it constitutes about 20% of the total lipid composition. It is essential for the optimal function of numerous enzymes that are involved in mitochondrial energy metabolism (Wikipedia). Cardiolipin biosynthesis occurs mainly in the mitochondria, but there also exists an alternative synthesis route for CDP-diacylglycerol that takes place in the endoplasmic reticulum. This second route may supplement this pathway. All membrane-localized enzymes are coloured dark green in the image. First, dihydroxyacetone phosphate (or glycerone phosphate) from glycolysis is used by the cytosolic enzyme glycerol-3-phosphate dehydrogenase [NAD(+)] to synthesize sn-glycerol 3-phosphate. Second, the mitochondrial outer membrane enzyme glycerol-3-phosphate acyltransferase esterifies an acyl-group to the sn-1 position of sn-glycerol 3-phosphate to form 1-acyl-sn-glycerol 3-phosphate (lysophosphatidic acid or LPA). Third, the enzyme 1-acyl-sn-glycerol-3-phosphate acyltransferase converts LPA into phosphatidic acid (PA or 1,2-diacyl-sn-glycerol 3-phosphate) by esterifying an acyl-group to the sn-2 position of the glycerol backbone. PA is then transferred to the inner mitochondrial membrane to continue cardiolipin synthesis. Fourth, magnesium-dependent phosphatidate cytidylyltransferase catalyzes the conversion of PA into CDP-diacylglycerol. Fifth, CDP-diacylglycerol--glycerol-3-phosphate 3-phosphatidyltransferase synthesizes phosphatidylglycerophosphate (PGP). Sixth, phosphatidylglycerophosphatase and protein-tyrosine phosphatase dephosphorylates PGP to form phosphatidylglycerol (PG). Last, cardiolipin synthase catalyzes the synthesis of cardiolipin by transferring a phosphatidyl group from a second CDP-diacylglycerol to PG. It requires a divalent metal cation cofactor.

Reactions among these elements
1. Dihydroxyacetone phosphate + NADH => Glycerol 3-phosphate + NAD; enzyme: Glycerol-3-phosphate dehydrogenase [NAD(+)], cytoplasmic (GPD1)
2. Isotridecanoyl-CoA + Glycerol 3-phosphate => Coenzyme A + LysoPA(i-13:0/0:0); enzyme: Glycerol-3-phosphate acyltransferase (GPAM)
3. LysoPA(i-13:0/0:0) + Isotetradecanoyl-CoA => PA(i-13:0/i-14:0) + Coenzyme A; enzyme: 1-Acyl-sn-glycerol-3-phosphate acyltransferase epsilon (AGPAT5)
4. Cytidine triphosphate + PA(i-13:0/i-14:0) => Pyrophosphate + CDP-DG(i-13:0/i-14:0); enzyme: Phosphatidate cytidylyltransferase 2 (CDS2)
5. CDP-DG(i-13:0/i-14:0) + Glycerol 3-phosphate => PGP(i-13:0/i-14:0) + Cytidine monophosphate; enzyme: CDP-diacylglycerol--glycerol-3-phosphate 3-phosphatidyltransferase, mitochondrial (PGS1)

Proteins
Glycerol-3-phosphate dehydrogenase [NAD(+)], cytoplasmic (GPD1, P21695); 1-Acyl-sn-glycerol-3-phosphate acyltransferase epsilon (AGPAT5, Q9NUQ2); Phosphatidate cytidylyltransferase 2 (CDS2, O95674); CDP-diacylglycerol--glycerol-3-phosphate 3-phosphatidyltransferase, mitochondrial (PGS1, Q32NB8); Phosphatidylglycerophosphatase and protein-tyrosine phosphatase 1 (PTPMT1, Q8WUK0); Cardiolipin synthase (CRLS1, Q9UJA2); Glycerol-3-phosphate acyltransferase

Genes in the diagram
GPAM

Metabolites
CDP-DG(i-13:0/i-14:0); Coenzyme A; Cytidine monophosphate; Cytidine triphosphate; Dihydroxyacetone phosphate; Glycerol 3-phosphate; Hydrogen Ion; Isotetradecanoyl-CoA; Isotridecanoyl-CoA; LysoPA(i-13:0/0:0); NAD; NADH; PA(i-13:0/i-14:0); PG(16:0/16:0); PGP(i-13:0/i-14:0); Phosphate; Pyrophosphate; Water

References
PMID 16678169, PMID 21173190, PMID 22409430, PMID 18238778, PMID 16460752, PMID 24549054, PMID 7772607, PMID 14702039, PMID 17974005